One subsystem of Path2Models BMID000000141590, a genome-scale metabolic model of Bacillus anthracis str. 'Ames Ancestor': 2 reactions and 2 genes.
The model assigns no subsystems; reactions are grouped by the KEGG pathway of their KEGG reaction, so a group may be only a fragment of its pathway. Arrows are two-way because the pipeline did not curate directions.

- H(+) + NADH(2-) + acetyl-CoA(4-) <-> CoA + acetaldehyde + NAD(+) in the intracellular. acetaldehyde:NAD+ oxidoreductase (CoA-acetylating) (EC 1.2.1.10), encoded by adhE.
- 2-Hydroxy-5-methyl-cis,cis-muconate <-> 5-methyl-2-oxo-3-hexene-1,6-dioate in the intracellular. 2-Hydroxy-5-methyl-cis,cis-muconate 2-Oxo-5-methyl-cis-muconate isomerase (EC 5.3.2.-), encoded by GBAA_RS27395.

Genes: adhE, GBAA_RS27395

Subsystem: Xylene degradation